Nitrogen metabolism in Trichodesmium erythraeum (strain IMS101)
Subsystem of Path2Models BMID000000141235, a genome-scale metabolic model of Trichodesmium erythraeum (strain IMS101). It holds 17 reactions and 29 genes.
The model assigns no subsystems; reactions are grouped by the KEGG pathway of their KEGG reaction, so a group may be only a fragment of its pathway. Arrows are two-way because the pipeline did not curate directions.

reaction | equation | compartment | EC | gene rule | PMID
MNXR32767_i: L-Glutamate:ammonia ligase (ADP-forming) | H(+) + L-glutamine zwitterion + ADP + phosphate ⇌ NH4(+) + ATP + L-glutamate | intracellular | 6.3.1.2 | Tery_3834 or Tery_4681 or Tery_3991 or MetaCyc_GJDR_3874_MONOMER or MetaCyc_GJDR_4728_MONOMER | -
MNXR33333_i: L-Glutamate:NADP+ oxidoreductase (deaminating) | H2O + NADP(+) + L-glutamate ⇌ H(+) + NH4(+) + 2-oxoglutarate + NADPH | intracellular | 1.4.1.13, 1.4.1.2, 1.4.1.3, 1.4.1.4 | Tery_4311 or Tery_0293 or Tery_3525 or MetaCyc_GJDR_4356_MONOMER | -
MNXR35431_i: L-glutamate:ferredoxin oxidoreductase (transaminating) | 2 H(+) + 2 reduced ferredoxin + 2-oxoglutarate + L-glutamine zwitterion ⇌ 2 oxidized ferredoxin + 2 L-glutamate | intracellular | 1.4.7.1 | Tery_0466 or MetaCyc_GJDR_471_MONOMER | -
MNXR7602_i: nitrite:ferredoxin oxidoreductase | nitrite + 2 oxidized ferredoxin + H2O ⇌ 2 reduced ferredoxin + nitrate | intracellular | 1.7.7.2 | Tery_1070 or MetaCyc_GJDR_1077_MONOMER | -
MNXR56716_i: Ammonia:ferredoxin oxidoreductase | 7 H(+) + nitrite + 6 reduced ferredoxin ⇌ NH4(+) + 6 oxidized ferredoxin + 2 H2O | intracellular | 1.7.7.1 | Tery_1068 or MetaCyc_GJDR_1075_MONOMER | -
MNXR56267_i: reduced ferredoxin:dinitrogen oxidoreductase (ATP-hydrolysing) | 8 H(+) + 8 reduced ferredoxin + 16 H2O + 16 ATP + dinitrogen ⇌ 2 NH4(+) + 8 oxidized ferredoxin + 16 ADP + 16 phosphate + H2 | intracellular | 1.18.6.1 | Tery_4136 or Tery_4137 or Tery_4138 or Tery_4142 or Tery_1666 or Tery_2559 or MetaCyc_GJDR_1541_MONOMER or MetaCyc_GJDR_4179_MONOMER or MetaCyc_GJDR_4180_MONOMER or MetaCyc_GJDR_4181_MONOMER or MetaCyc_GJDR_4182_MONOMER | -
MNXR32818_i: L-glutamate:NAD+ oxidoreductase (deaminating) | H2O + NAD(+) + L-glutamate ⇌ H(+) + NADH(2-) + NH4(+) + 2-oxoglutarate | intracellular | 1.4.1.2, 1.4.1.3, 1.4.1.4 | Tery_4311 or Tery_0293 or Tery_3525 | -
MNXR31608_i: L-glutamate:NAD+ oxidoreductase (transaminating) | H(+) + NADH(2-) + 2-oxoglutarate + L-glutamine zwitterion ⇌ NAD(+) + 2 L-glutamate | intracellular | 1.4.1.14 | Tery_0293 or Tery_3525 or Tery_4311 or Tery_2515 or Tery_4278 | -
MNXR31609_i: L-Glutamate:NADP+ oxidoreductase (transaminating) | H(+) + 2-oxoglutarate + L-glutamine zwitterion + NADPH ⇌ NADP(+) + 2 L-glutamate | intracellular | 1.4.1.13 | Tery_0293 or Tery_3525 or Tery_4311 or Tery_2515 or Tery_4278 | -
MNXR6576_i: nitrite:NADP+ oxidoreductase | H(+) + nitrate + NADPH ⇌ nitrite + H2O + NADP(+) | intracellular | 1.7.1.1, 1.7.1.2, 1.7.1.3 | Tery_1070 | -
MNXR55794_i: Nitrite reductase (NAD(P)H) | 5 H(+) + nitrite + 3 NADPH ⇌ NH4(+) + 2 H2O + 3 NADP(+) | intracellular | 1.7.1.4 | Tery_1068 | -
MNXR59798_i: Reduced flavodoxin:dinitrogen oxidoreductase (ATP-hydrolysing) | H2O + ATP + 6 a reduced flavodoxin + dinitrogen ⇌ 2 NH4(+) + 6 an oxidized flavodoxin + ADP + phosphate | intracellular | 1.19.6.1 | Tery_1666 or Tery_2559 or Tery_4136 or Tery_4137 or Tery_4138 or Tery_4142 | -
MNXR55793_i: NIRBD-RXN.c | 5 H(+) + 3 NADH(2-) + nitrite ⇌ NH4(+) + 2 H2O + 3 NAD(+) | intracellular | 1.6.6.-, 1.7.1.4 | Tery_1068 | -
MNXR10236_i: nitrite:NAD+ oxidoreductase | H(+) + NADH(2-) + nitrate ⇌ nitrite + H2O + NAD(+) | intracellular | 1.17.3.2, 1.7.1.1, 1.7.1.2 | Tery_1070 | -
MNXR56726_i: nitrite:acceptor oxidoreductase | nitrite + H2O + an oxidized electron acceptor ⇌ nitrate + AH2 | intracellular | 1.7.99.4 | Tery_1070 | -
MNXR16264_i: ammonia:ferricytochrome-c oxidoreductase | 6 H(+) + nitrite + 6 ferrocytochrome c ⇌ NH4(+) + 2 H2O + 6 ferricytochrome c | intracellular | 1.7.2.2 | Tery_1068 | -
MNXR2856_i: carbonate hydro-lyase (carbon-dioxide-forming) | H(+) + bicarbonate ⇌ CO(2) + H2O | intracellular | 1.6.5.4, 4.2.1.1 | MetaCyc_GJDR_3889_MONOMER | -